Pathway: Amino sugar and nucleotide sugar metabolism - Pseudomonas sp. DTU12.3
KEGG pathway psdu00520
Organism: Pseudomonas sp. DTU12.3 (Prokaryotes > Bacteria > other Gammaproteobacteria > Pseudomonas)
Genes are placed on KEGG's reference pathway by orthology. The organism may not use every step.
Only part of this genome's gene assignments is listed here.
Class: Metabolism > Glycan biosynthesis and metabolism

UDP-MurNAc biosynthesis, Fru-6P => UDP-MurNAc (module M00995, complete in this genome):
1) D-Fructose 6-phosphate => D-Glucosamine 6-phosphate. Reaction R00768.
2) D-Glucosamine 6-phosphate <=> alpha-D-Glucosamine 1-phosphate. Reaction R02060.
3) alpha-D-Glucosamine 1-phosphate => N-Acetyl-alpha-D-glucosamine 1-phosphate. Acetyl-CoA + alpha-D-Glucosamine 1-phosphate <=> CoA + N-Acetyl-alpha-D-glucosamine 1-phosphate (R05332, EC 2.3.1.157). Catalysed by bifunctional UDP-N-acetylglucosamine pyrophosphorylase / glucosamine-1-phosphate N-acetyltransferase: glmU (C2E19_00960).
4) N-Acetyl-alpha-D-glucosamine 1-phosphate => UDP-N-acetyl-alpha-D-glucosamine. UTP + N-Acetyl-alpha-D-glucosamine 1-phosphate <=> Diphosphate + UDP-N-acetyl-alpha-D-glucosamine (R00416, EC 2.7.7.23). Catalysed by bifunctional UDP-N-acetylglucosamine pyrophosphorylase / glucosamine-1-phosphate N-acetyltransferase: glmU.
5) UDP-N-acetyl-alpha-D-glucosamine => UDP-N-acetyl-3-(1-carboxyvinyl)-D-glucosamine. Phosphoenolpyruvate + UDP-N-acetyl-alpha-D-glucosamine <=> UDP-N-acetyl-3-(1-carboxyvinyl)-D-glucosamine + Orthophosphate (R00660, EC 2.5.1.7). Catalysed by UDP-N-acetylglucosamine 1-carboxyvinyltransferase: murA (C2E19_05835).
6) UDP-N-acetyl-3-(1-carboxyvinyl)-D-glucosamine => UDP-N-acetylmuramate. Reaction R03191 or R03192.

Further reactions:
N-Acetyl-D-glucosamine 6-phosphate => D-Glucosamine 6-phosphate. N-Acetyl-D-glucosamine 6-phosphate + H2O <=> D-Glucosamine 6-phosphate + Acetate (R02059, EC 3.5.1.25). Catalysed by N-acetylglucosamine-6-phosphate deacetylase: nagA (C2E19_06560).

Modules complete in this genome:
UDP-GlcNAc biosynthesis, prokaryotes, Fru-6P => UDP-GlcNAc (M00909)
UDP-MurNAc biosynthesis, Fru-6P => UDP-MurNAc (M00995)
